One subsystem of C_difficile_630 (cumbof/muODE), a genome-scale metabolic model of an organism or community that the file does not name: 114 reactions and 9 genes.

1. Butanoate:CoA ligase (AMP-forming), EC 6.2.1.2, 6.2.1.3
   ATP + CoA + Butyrate -> PPi + H+ + AMP + Butyryl-CoA  (cytosol)

2. Palmitate:CoA ligase (AMP-forming), EC 6.2.1.2, 6.2.1.3
   ATP + CoA + Palmitate -> PPi + H+ + AMP + Palmitoyl-CoA  (cytosol)

3. FACOAL140(ISO), EC 6.2.1.2, 6.2.1.3
   ATP + CoA + fa1 -> PPi + AMP + fa1coa  (cytosol)

4. FACOAL150(anteiso), EC 6.2.1.2, 6.2.1.3
   ATP + CoA + fa4 -> PPi + AMP + fa4coa  (cytosol)

5. FACOAL150(ISO), EC 6.2.1.2, 6.2.1.3
   ATP + CoA + fa3 -> PPi + AMP + fa3coa  (cytosol)

6. FACOAL160(ISO), EC 6.2.1.2, 6.2.1.3
   ATP + CoA + fa6 -> PPi + AMP + fa6coa  (cytosol)

7. FACOAL170(anteiso), EC 6.2.1.2, 6.2.1.3
   ATP + CoA + fa12 -> PPi + AMP + fa12coa  (cytosol)

8. FACOAL170(ISO), EC 6.2.1.2, 6.2.1.3
   ATP + CoA + fa11 -> PPi + AMP + fa11coa  (cytosol)

9. Dodecanoyl-[acyl-carrier protein]:malonyl-CoA C-acyltransferase(decarboxylating, oxoacyl- and enoyl-reducing), EC 1.3.1.9
   H+ + NADH + (2E)-Dodecenoyl-[acp] -> NAD + Dodecanoyl-ACP  (cytosol)
   Genes: NC_009089_1_1212 or NC_009089_1_2950 or NC_009089_1_815

10. dodecanoyl-[acyl-carrier-protein]:malonyl-[acyl-carrier-protein] C-acyltransferase (decarboxylating), EC 2.3.1.180
   H+ + Dodecanoyl-ACP + Malonyl-acyl-carrierprotein- -> CO2 + 3-oxotetradecanoyl-acp + ACP  (cytosol)
   Genes: NC_009089_1_1211 or NC_009089_1_1214 or NC_009089_1_1216 or NC_009089_1_2950 or NC_009089_1_815

11. (3R)-3-Hydroxytetradecanoyl-[acyl-carrier-protein]:NADP+ oxidoreductase, EC 1.1.1.100
   NADP + HMA <-> H+ + NADPH + 3-oxotetradecanoyl-acp  (cytosol)
   Genes: NC_009089_1_1214 or NC_009089_1_2950 or NC_009089_1_815

12. Dodecanoyl-[acyl-carrier-protein] hydrolase, EC 3.1.2.21
   H2O + Dodecanoyl-ACP -> H+ + ACP + ddca  (cytosol)
   Genes: NC_009089_1_2194 or NC_009089_1_327

13. acyl-coenzyme A ligase, EC 6.2.1.2, 6.2.1.3
   ATP + CoA + ddca -> PPi + H+ + AMP + Lauroyl-CoA  (cytosol)

14. (3R)-3-Hydroxybutanoyl-[acyl-carrier-protein] hydro-lyase, EC 4.2.1.59
   (R)-3-Hydroxybutanoyl-[acyl-carrier protein] -> H2O + But-2-enoyl-[acyl-carrier protein]  (cytosol)
   Genes: NC_009089_1_138

15. Butyryl-[acyl-carrier protein]:malonyl-CoA C-acyltransferase(decarboxylating, oxoacyl- and enoyl-reducing), EC 1.3.1.9
   H+ + NADH + But-2-enoyl-[acyl-carrier protein] -> NAD + Butyryl-ACP  (cytosol)
   Genes: NC_009089_1_1212 or NC_009089_1_2950 or NC_009089_1_815

16. butyryl-[acyl-carrier protein]:malonyl-[acyl-carrier-protein] C-acyltransferase (decarboxylating), EC 2.3.1.180
   H+ + Butyryl-ACP + Malonyl-acyl-carrierprotein- -> CO2 + 3-Oxohexanoyl-[acp] + ACP  (cytosol)
   Genes: NC_009089_1_1211 or NC_009089_1_1214 or NC_009089_1_1216 or NC_009089_1_2950 or NC_009089_1_815

17. (3R)-3-Hydroxyhexanoyl-[acyl-carrier-protein]:NADP+ oxidoreductase, EC 1.1.1.100
   NADP + D-3-Hydroxyhexanoyl-[acp] <-> H+ + NADPH + 3-Oxohexanoyl-[acp]  (cytosol)
   Genes: NC_009089_1_1214 or NC_009089_1_2950 or NC_009089_1_815

18. 3-hydroxyacyl-[acyl-carrier-protein] dehydratase (n-C4:0), EC 4.2.1.59
   (R)-3-Hydroxyacyl-[acyl-carrier protein] <-> H2O + But-2-enoyl-[acyl-carrier protein]  (cytosol)
   Genes: NC_009089_1_138

19. (3R)-3-Hydroxybutanoyl-[acyl-carrier-protein] hydro-lyase, EC 4.2.1.59
   D-3-Hydroxyhexanoyl-[acp] <-> H2O + (2E)-Hexenoyl-[acp]  (cytosol)
   Genes: NC_009089_1_1214 or NC_009089_1_138 or NC_009089_1_2950 or NC_009089_1_815

20. Hexanoyl-[acyl-carrier protein]:malonyl-CoA C-acyltransferase(decarboxylating, oxoacyl- and enoyl-reducing), EC 1.3.1.9
   H+ + NADH + (2E)-Hexenoyl-[acp] -> NAD + Hexanoyl-ACP  (cytosol)
   Genes: NC_009089_1_1212 or NC_009089_1_2950 or NC_009089_1_815

21. hexanoyl-[acyl-carrier protein]:malonyl-[acyl-carrier-protein] C-acyltransferase (decarboxylating), EC 2.3.1.180
   H+ + Hexanoyl-ACP + Malonyl-acyl-carrierprotein- -> CO2 + 3-oxooctanoyl-acp + ACP  (cytosol)
   Genes: NC_009089_1_1211 or NC_009089_1_1214 or NC_009089_1_1216 or NC_009089_1_2950 or NC_009089_1_815

22. (3R)-3-Hydroxyoctanoyl-[acyl-carrier-protein]:NADP+ oxidoreductase, EC 1.1.1.100
   NADP + (R)-3-Hydroxyoctanoyl-[acyl-carrier protein] <-> H+ + NADPH + 3-oxooctanoyl-acp  (cytosol)
   Genes: NC_009089_1_1214 or NC_009089_1_2950 or NC_009089_1_815

23. (3R)-3-Hydroxypalmitoyl-[acyl-carrier-protein] hydro-lyase, EC 4.2.1.59
   R-3-hydroxypalmitoyl-acyl-carrierprotein- <-> H2O + (2E)-Hexadecenoyl-[acp]  (cytosol)
   Genes: NC_009089_1_1214 or NC_009089_1_138 or NC_009089_1_2950 or NC_009089_1_815

24. Hexadecanoyl-[acyl-carrier protein]:malonyl-CoA C-acyltransferase(decarboxylating, oxoacyl- and enoyl-reducing), EC 1.3.1.9
   H+ + NADH + (2E)-Hexadecenoyl-[acp] -> NAD + hexadecanoyl-acp  (cytosol)
   Genes: NC_009089_1_1212 or NC_009089_1_2950 or NC_009089_1_815

25. trans hexadecenoyl-[acp] reductase, EC 1.3.1.9
   H+ + NADH + (2E)-Hexadecenoyl-[acp] -> NAD + Palmitoyl-ACP  (cytosol)
   Genes: NC_009089_1_1212

26. 3-oxoacyl-[acyl-carrier-protein] synthase (n-C18:0), EC 2.3.1.179, 2.3.1.41
   H+ + Malonyl-acyl-carrierprotein- + Palmitoyl-ACP -> CO2 + ACP + 3-Oxooctadecanoyl-[acyl-carrier protein]  (cytosol)
   Genes: NC_009089_1_1216

27. 3-oxoacyl-[acyl-carrier-protein] reductase (n-C18:0), EC 1.1.1.100
   H+ + NADPH + 3-Oxooctadecanoyl-[acyl-carrier protein] <-> NADP + R-3-Hydroxyoctadecanoyl-acyl-carrierprotein-  (cytosol)
   Genes: NC_009089_1_1214

28. 3-hydroxyacyl-[acyl-carrier-protein] dehydratase (n-C18:0), EC 4.2.1.59
   R-3-Hydroxyoctadecanoyl-acyl-carrierprotein- -> H2O + trans-octadec-2-enoyl-[acyl-carrier protein]  (cytosol)
   Genes: NC_009089_1_138

29. (3R)-3-Hydroxybutanoyl-[acyl-carrier-protein] hydro-lyase, EC 4.2.1.59
   (R)-3-Hydroxyoctanoyl-[acyl-carrier protein] -> H2O + (2E)-Octenoyl-[acp]  (cytosol)
   Genes: NC_009089_1_1214 or NC_009089_1_138 or NC_009089_1_2950 or NC_009089_1_815

30. Octanoyl-[acyl-carrier protein]:malonyl-CoA C-acyltransferase(decarboxylating, oxoacyl- and enoyl-reducing), EC 1.3.1.9
   H+ + NADH + (2E)-Octenoyl-[acp] -> NAD + Octanoyl-ACP  (cytosol)
   Genes: NC_009089_1_1212 or NC_009089_1_2950 or NC_009089_1_815

31. Octanoyl-[acyl-carrier protein]:malonyl-[acyl-carrier-protein] C-acyltransferase (decarboxylating), EC 2.3.1.180
   H+ + Octanoyl-ACP + Malonyl-acyl-carrierprotein- -> CO2 + 3-oxodecanoyl-acp + ACP  (cytosol)
   Genes: NC_009089_1_1211 or NC_009089_1_1214 or NC_009089_1_1216 or NC_009089_1_2950 or NC_009089_1_815

32. (3R)-3-Hydroxydecanoyl-[acyl-carrier-protein]:NADP+ oxidoreductase, EC 1.1.1.100
   H+ + NADPH + 3-oxodecanoyl-acp -> NADP + (R)-3-Hydroxydecanoyl-[acyl-carrier protein]  (cytosol)
   Genes: NC_009089_1_1214 or NC_009089_1_2950 or NC_009089_1_815

33. (3R)-3-Hydroxybutanoyl-[acyl-carrier-protein] hydro-lyase, EC 4.2.1.59
   (R)-3-Hydroxydecanoyl-[acyl-carrier protein] <-> H2O + (2E)-Decenoyl-[acp]  (cytosol)
   Genes: NC_009089_1_1214 or NC_009089_1_138 or NC_009089_1_2950 or NC_009089_1_815

34. Decanoyl-[acyl-carrier protein]:malonyl-CoA C-acyltransferase(decarboxylating, oxoacyl- and enoyl-reducing), EC 1.3.1.9
   H+ + NADH + (2E)-Decenoyl-[acp] -> NAD + Decanoyl-ACP  (cytosol)
   Genes: NC_009089_1_1212 or NC_009089_1_2950 or NC_009089_1_815

35. Decanoyl-[acyl-carrier protein]:malonyl-[acyl-carrier-protein] C-acyltransferase (decarboxylating), EC 2.3.1.180
   H+ + Decanoyl-ACP + Malonyl-acyl-carrierprotein- -> CO2 + 3-oxododecanoyl-acp + ACP  (cytosol)
   Genes: NC_009089_1_1211 or NC_009089_1_1214 or NC_009089_1_1216 or NC_009089_1_2950 or NC_009089_1_815

36. (3R)-3-Hydroxydodecanoyl-[acyl-carrier-protein]:NADP+ oxidoreductase, EC 1.1.1.100
   NADP + D-3-Hydroxydodecanoyl-[acp] <-> H+ + NADPH + 3-oxododecanoyl-acp  (cytosol)
   Genes: NC_009089_1_1214 or NC_009089_1_2950 or NC_009089_1_815

37. fatty-acyl-ACP hydrolase, EC 3.1.2.14
   H2O + Decanoyl-ACP -> H+ + ACP + Decanoate  (cytosol)

38. fatty-acid--CoA ligase (decanoate), peroxisomal, EC 6.2.1.2, 6.2.1.3
   ATP + CoA + Decanoate -> PPi + H+ + AMP + Decanoyl-CoA  (cytosol)

39. fatty-acyl-ACP hydrolase, EC 3.1.2.14
   H2O + Octanoyl-ACP -> H+ + ACP + octanoate  (cytosol)

40. octanoyl-CoA ligase, EC 6.2.1.2, 6.2.1.3
   ATP + CoA + octanoate -> PPi + H+ + AMP + Octanoyl-CoA  (cytosol)

41. (3R)-3-Hydroxypalmitoyl-[acyl-carrier-protein] hydro-lyase, EC 4.2.1.59
   HMA <-> H2O + (2E)-Tetradecenoyl-[acp]  (cytosol)
   Genes: NC_009089_1_1214 or NC_009089_1_138 or NC_009089_1_2950 or NC_009089_1_815

42. Tetradecanoyl-[acyl-carrier protein]:malonyl-CoA C-acyltransferase(decarboxylating, oxoacyl- and enoyl-reducing), EC 1.3.1.9
   H+ + NADH + (2E)-Tetradecenoyl-[acp] -> NAD + Myristoyl-ACP  (cytosol)
   Genes: NC_009089_1_1212 or NC_009089_1_2950 or NC_009089_1_815

43. Tetradecanoyl-[acyl-carrier protein]:malonyl-[acyl-carrier-protein] C-acyltransferase (decarboxylating), EC 2.3.1.180
   H+ + Myristoyl-ACP + Malonyl-acyl-carrierprotein- -> CO2 + 3-oxohexadecanoyl-acp + ACP  (cytosol)
   Genes: NC_009089_1_1211 or NC_009089_1_1214 or NC_009089_1_1216 or NC_009089_1_2950 or NC_009089_1_815

44. (3R)-3-Hydroxypalmitoyl-[acyl-carrier-protein]:NADP+ oxidoreductase, EC 1.1.1.100
   NADP + R-3-hydroxypalmitoyl-acyl-carrierprotein- <-> H+ + NADPH + 3-oxohexadecanoyl-acp  (cytosol)
   Genes: NC_009089_1_1214 or NC_009089_1_2950 or NC_009089_1_815

45. fatty-acyl-ACP hydrolase, EC 3.1.2.14
   H2O + Myristoyl-ACP -> H+ + ACP + Myristic acid  (cytosol)

46. acyl-coenzyme A ligase, EC 6.2.1.2, 6.2.1.3
   ATP + CoA + Myristic acid -> PPi + H+ + AMP + Myristoyl-CoA  (cytosol)

47. (3R)-3-Hydroxybutanoyl-[acyl-carrier protein]:NADP+ oxidoreductase, EC 1.1.1.100
   NADP + (R)-3-Hydroxybutanoyl-[acyl-carrier protein] <-> H+ + NADPH + Acetoacetyl-ACP  (cytosol)
   Genes: NC_009089_1_1214 or NC_009089_1_2950 or NC_009089_1_815

48. Acyl-[acyl-carrier-protein]:malonyl-[acyl-carrier-protein] C-acyltransferase (decarboxylating), EC 2.3.1.180
   H+ + Malonyl-acyl-carrierprotein- + Acetyl-ACP -> CO2 + Acetoacetyl-ACP + ACP  (cytosol)
   Genes: NC_009089_1_1211 or NC_009089_1_1214 or NC_009089_1_1216 or NC_009089_1_2950 or NC_009089_1_815

49. 4-methyl-3-oxo-hexanoyl-ACP:NADP+ oxidoreductase, EC 1.1.1.100
   H+ + NADPH + 4-methyl-3-oxo-hexanoyl-ACP <-> NADP + 4-methyl-3-hydroxy-hexanoyl-ACP  (cytosol)
   Genes: NC_009089_1_1214

50. 6-methyl-3-oxo-octanoyl-ACP:NADP+ oxidoreductase, EC 1.1.1.100
   H+ + NADPH + 6-methyl-3-oxo-octanoyl-ACP <-> NADP + 6-methyl-3-hydroxy-octanoyl-ACP  (cytosol)
   Genes: NC_009089_1_1214

51. 8-methyl-3-oxo-decanoyl-ACP:NADP+ oxidoreductase, EC 1.1.1.100
   H+ + NADPH + 8-methyl-3-oxo-decanoyl-ACP <-> NADP + 8-methyl-3-hydroxy-decanoyl-ACP  (cytosol)
   Genes: NC_009089_1_1214

52. 10-methyl-3-oxo-dodecanoyl-ACP:NADP+ oxidoreductase, EC 1.1.1.100
   H+ + NADPH + 10-methyl-3-oxo-dodecanoyl-ACP <-> NADP + 10-methyl-3-hydroxy-dodecanoyl-ACP  (cytosol)
   Genes: NC_009089_1_1214

53. 12-methyl-3-oxo-tetra-decanoyl-ACP:NADP+ oxidoreductase, EC 1.1.1.100
   H+ + NADPH + 12-methyl-3-oxo-tetra-decanoyl-ACP <-> NADP + 12-methyl-3-hydroxy-tetra-decanoyl-ACP  (cytosol)
   Genes: NC_009089_1_1214

54. 14-methyl-3-oxo-hexa-decanoyl-ACP:NADP+ oxidoreductase, EC 1.1.1.100
   H+ + NADPH + 14-methyl-3-oxo-hexa-decanoyl-ACP <-> NADP + 14-methyl-3-hydroxy-hexa-decanoyl-ACP  (cytosol)
   Genes: NC_009089_1_1214

55. 5-methyl-3-oxo-hexanoyl-ACP:NADP+ oxidoreductase, EC 1.1.1.100
   H+ + NADPH + 5-methyl-3-oxo-hexanoyl-ACP <-> NADP + 5-methyl-3-hydroxy-hexanoyl-ACP  (cytosol)
   Genes: NC_009089_1_1214

56. 7-methyl-3-oxo-octanoyl-ACP:NADP+ oxidoreductase, EC 1.1.1.100
   H+ + NADPH + 7-methyl-3-oxo-octanoyl-ACP <-> NADP + 7-methyl-3-hydroxy-octanoyl-ACP  (cytosol)
   Genes: NC_009089_1_1214

57. 9-methyl-3-oxo-decanoyl-ACP:NADP+ oxidoreductase, EC 1.1.1.100
   H+ + NADPH + 9-methyl-3-oxo-decanoyl-ACP <-> NADP + 9-methyl-3-hydroxy-decanoyl-ACP  (cytosol)
   Genes: NC_009089_1_1214

58. 11-methyl-3-oxo-dodecanoyl-ACP:NADP+ oxidoreductase, EC 1.1.1.100
   H+ + NADPH + 11-methyl-3-oxo-dodecanoyl-ACP <-> NADP + 11-methyl-3-hydroxy-dodecanoyl-ACP  (cytosol)
   Genes: NC_009089_1_1214

59. 13-methyl-3-oxo-tetra-decanoyl-ACP:NADP+ oxidoreductase, EC 1.1.1.100
   H+ + NADPH + 13-methyl-3-oxo-tetra-decanoyl-ACP <-> NADP + 13-methyl-3-hydroxy-tetra-decanoyl-ACP  (cytosol)
   Genes: NC_009089_1_1214

60. 15-methyl-3-oxo-hexa-decanoyl-ACP:NADP+ oxidoreductase, EC 1.1.1.100
   H+ + NADPH + 15-methyl-3-oxo-hexa-decanoyl-ACP <-> NADP + 15-methyl-3-hydroxy-hexa-decanoyl-ACP  (cytosol)
   Genes: NC_009089_1_1214

61. 4-methyl-3-oxo-pentanoyl-ACP:NADP+ oxidoreductase, EC 1.1.1.100
   H+ + NADPH + 4-methyl-3-oxo-pentanoyl-ACP <-> NADP + 4-methyl-3-hydroxy-pentanoyl-ACP  (cytosol)
   Genes: NC_009089_1_1214

62. 6-methyl-3-oxo-heptanoyl-ACP:NADP+ oxidoreductase, EC 1.1.1.100
   H+ + NADPH + 6-methyl-3-oxo-heptanoyl-ACP <-> NADP + 6-methyl-3-hydroxy-heptanoyl-ACP  (cytosol)
   Genes: NC_009089_1_1214

63. 8-methyl-3-oxo-nonanoyl-ACP:NADP+ oxidoreductase, EC 1.1.1.100
   H+ + NADPH + 8-methyl-3-oxo-nonanoyl-ACP <-> NADP + 8-methyl-3-hydroxy-nonanoyl-ACP  (cytosol)
   Genes: NC_009089_1_1214

64. 10-methyl-3-oxo-undecanoyl-ACP:NADP+ oxidoreductase, EC 1.1.1.100
   H+ + NADPH + 10-methyl-3-oxo-undecanoyl-ACP <-> NADP + 10-methyl-3-hydroxy-undecanoyl-ACP  (cytosol)
   Genes: NC_009089_1_1214

65. 12-methyl-3-oxo-tridecanoyl-ACP:NADP+ oxidoreductase, EC 1.1.1.100
   H+ + NADPH + 12-methyl-3-oxo-tridecanoyl-ACP <-> NADP + 12-methyl-3-hydroxy-tridecanoyl-ACP  (cytosol)
   Genes: NC_009089_1_1214

66. 14-methyl-3-oxo-pentadecanoyl-ACP:NADP+ oxidoreductase, EC 1.1.1.100
   H+ + NADPH + 14-methyl-3-oxo-pentadecanoyl-ACP <-> NADP + 14-methyl-3-hydroxy-pentadecanoyl-ACP  (cytosol)
   Genes: NC_009089_1_1214

67. 3-Hydroxyoctodecanoyl-ACP:NADP+ oxidoreductase, EC 1.1.1.100
   H+ + NADPH + 3-Oxooctodecanoyl-ACP <-> NADP + 3-Hydroxyoctodecanoyl-ACP  (cytosol)
   Genes: NC_009089_1_1214

68. acyl-[acyl-carrier-protein]:NAD+ oxidoreductase, EC 1.3.1.9
   H+ + NADH + trans-2,3-Dehydroacyl-[acyl-carrier protein] -> NAD + Acyl-[acyl-carrier protein]  (cytosol)
   Genes: NC_009089_1_1212

69. (3R)-3-Hydroxypalmitoyl-[acyl-carrier protein] hydro-lyase, EC 4.2.1.59
   R-3-hydroxypalmitoyl-acyl-carrierprotein- <-> H2O + 2-Hexadecenoyl-[acyl-carrier protein]  (cytosol)
   Genes: NC_009089_1_138

70. rxn07579, EC 1.3.1.9
   H+ + NADH + (2E)-Octadecenoyl-[acp] -> NAD + Stearoyl-[acyl-carrier protein]  (cytosol)
   Genes: NC_009089_1_1212

71. RXN-9548, EC 3.1.2.14
   H2O + Stearoyl-[acyl-carrier protein] -> H+ + ACP + ocdca  (cytosol)

72. acyl-coenzyme A ligase, EC 6.2.1.2, 6.2.1.3
   ATP + CoA + ocdca -> PPi + H+ + AMP + strcoa  (cytosol)

73. 3-oxoacyl-[acyl-carrier-protein] synthase (n-C12:1), EC 2.3.1.179, 2.3.1.41
   H+ + Malonyl-acyl-carrierprotein- + cis-dec-3-enoyl-[acyl-carrier protein] -> CO2 + ACP + 3-oxo-cis-dodec-5-enoyl-[acyl-carrier protein]  (cytosol)
   Genes: NC_009089_1_1216

74. 3-oxoacyl-[acyl-carrier-protein] reductase (n-C12:1), EC 1.1.1.100
   H+ + NADPH + 3-oxo-cis-dodec-5-enoyl-[acyl-carrier protein] <-> NADP + (R)-3-hydroxy-cis-dodec-5-enoyl-[acyl-carrier protein]  (cytosol)
   Genes: NC_009089_1_1214

75. 3-hydroxyacyl-[acyl-carrier-protein] dehydratase (n-C12:1), EC 4.2.1.59
   (R)-3-hydroxy-cis-dodec-5-enoyl-[acyl-carrier protein] -> H2O + trans-3-cis-5-dodecenoyl-[acyl-carrier protein]  (cytosol)
   Genes: NC_009089_1_138

76. enoyl-[acyl-carrier-protein] reductase (NADH) (n-C12:1), EC 1.3.1.9
   H+ + NADH + trans-3-cis-5-dodecenoyl-[acyl-carrier protein] <-> NAD + cis-dodec-5-enoyl-[acyl-carrier protein]  (cytosol)
   Genes: NC_009089_1_1212

77. 3-oxoacyl-[acyl-carrier-protein] synthase (n-C14:1), EC 2.3.1.179, 2.3.1.41
   H+ + Malonyl-acyl-carrierprotein- + cis-dodec-5-enoyl-[acyl-carrier protein] -> CO2 + ACP + 3-oxo-cis-myristol-7-eoyl-[acyl-carrier protein]  (cytosol)
   Genes: NC_009089_1_1216

78. 3-oxoacyl-[acyl-carrier-protein] reductase (n-C14:1), EC 1.1.1.100
   H+ + NADPH + 3-oxo-cis-myristol-7-eoyl-[acyl-carrier protein] <-> NADP + (R)-3-hydroxy-cis-myristol-7-eoyl-[acyl-carrier protein]  (cytosol)
   Genes: NC_009089_1_1214

79. 3-hydroxyacyl-[acyl-carrier-protein] dehydratase (n-C14:1), EC 4.2.1.59
   (R)-3-hydroxy-cis-myristol-7-eoyl-[acyl-carrier protein] -> H2O + trans-3-cis-7-myristoleoyl-[acyl-carrier protein]  (cytosol)
   Genes: NC_009089_1_138

80. enoyl-[acyl-carrier-protein] reductase (NADH) (n-C14:1), EC 1.3.1.9
   H+ + NADH + trans-3-cis-7-myristoleoyl-[acyl-carrier protein] <-> NAD + Tetradecenoyl-ACP  (cytosol)
   Genes: NC_009089_1_1212

81. 3-oxoacyl-[acyl-carrier-protein] synthase (n-C16:1), EC 2.3.1.179, 2.3.1.41
   H+ + Malonyl-acyl-carrierprotein- + Tetradecenoyl-ACP -> CO2 + ACP + 3-oxo-cis-palm-9-eoyl-[acyl-carrier protein]  (cytosol)
   Genes: NC_009089_1_1216

82. 3-oxoacyl-[acyl-carrier-protein] reductase (n-C16:1), EC 1.1.1.100
   H+ + NADPH + 3-oxo-cis-palm-9-eoyl-[acyl-carrier protein] <-> NADP + (R)-3-hydroxy-cis-palm-9-eoyl-[acyl-carrier protein]  (cytosol)
   Genes: NC_009089_1_1214

83. 3-hydroxyacyl-[acyl-carrier-protein] dehydratase (n-C16:1), EC 4.2.1.59
   (R)-3-hydroxy-cis-palm-9-eoyl-[acyl-carrier protein] -> H2O + trans-3-cis-9-palmitoleoyl-[acyl-carrier protein]  (cytosol)
   Genes: NC_009089_1_138

84. enoyl-[acyl-carrier-protein] reductase (NADH) (n-C16:1), EC 1.3.1.9
   H+ + NADH + trans-3-cis-9-palmitoleoyl-[acyl-carrier protein] <-> NAD + Hexadecenoyl-ACP  (cytosol)
   Genes: NC_009089_1_1212

85. 3-oxoacyl-[acyl-carrier-protein] synthase (n-C18:1), EC 2.3.1.179, 2.3.1.41
   H+ + Malonyl-acyl-carrierprotein- + Hexadecenoyl-ACP -> CO2 + ACP + 3-oxo-cis-vacc-11-enoyl-[acyl-carrier protein]  (cytosol)
   Genes: NC_009089_1_1216

86. 3-oxoacyl-[acyl-carrier-protein] reductase (n-C18:1), EC 1.1.1.100
   H+ + NADPH + 3-oxo-cis-vacc-11-enoyl-[acyl-carrier protein] <-> NADP + (R)-3-hydroxy-cis-vacc-11-enoyl-[acyl-carrier protein]  (cytosol)
   Genes: NC_009089_1_1214

87. 3-hydroxyacyl-[acyl-carrier-protein] dehydratase (n-C18:1), EC 4.2.1.59
   (R)-3-hydroxy-cis-vacc-11-enoyl-[acyl-carrier protein] -> H2O + trans-3-cis-11-vacceoyl-[acyl-carrier protein]  (cytosol)
   Genes: NC_009089_1_138

88. enoyl-[acyl-carrier-protein] reductase (NADH) (n-C18:1), EC 1.3.1.9
   H+ + NADH + trans-3-cis-11-vacceoyl-[acyl-carrier protein] <-> NAD + Octadecenoyl-ACP  (cytosol)
   Genes: NC_009089_1_1212

89. fatty-acid-CoA ligase (decanoate transport via vectoral Co-A coupling), EC 6.2.1.2, 6.2.1.3
   ATP [cytosol] + CoA [cytosol] + H+ [extracellular space] + Decanoate [extracellular space] -> PPi [cytosol] + 2 H+ [cytosol] + AMP [cytosol] + Decanoyl-CoA [cytosol]

90. fatty-acid-CoA ligase (dodecanoate transport via vectoral Co-A coupling), EC 6.2.1.2, 6.2.1.3
   ATP [cytosol] + CoA [cytosol] + H+ [extracellular space] + ddca [extracellular space] -> PPi [cytosol] + 2 H+ [cytosol] + AMP [cytosol] + Lauroyl-CoA [cytosol]

91. fatty-acid-CoA ligase (tetradecanoate transport via vectoral Co-A coupling), EC 6.2.1.2, 6.2.1.3
   ATP [cytosol] + CoA [cytosol] + H+ [extracellular space] + Myristic acid [extracellular space] -> PPi [cytosol] + 2 H+ [cytosol] + AMP [cytosol] + Myristoyl-CoA [cytosol]

92. fatty-acid-CoA ligase (tetradecenoate transport via vectoral Co-A coupling), EC 6.2.1.2, 6.2.1.3
   ATP [cytosol] + CoA [cytosol] + H+ [extracellular space] + tetradecenoate [extracellular space] -> PPi [cytosol] + H+ [cytosol] + AMP [cytosol] + Tetradecenoyl-CoA [cytosol]

93. fatty-acid-CoA ligase (hexadecanoate transport via vectoral Co-A coupling), EC 6.2.1.2, 6.2.1.3
   ATP [cytosol] + CoA [cytosol] + H+ [extracellular space] + Palmitate [extracellular space] -> PPi [cytosol] + 2 H+ [cytosol] + AMP [cytosol] + Palmitoyl-CoA [cytosol]

94. fatty-acid-CoA ligase (hexadecenoate transport via vectoral Co-A coupling), EC 6.2.1.2, 6.2.1.3
   ATP [cytosol] + CoA [cytosol] + H+ [extracellular space] + hexadecenoate [extracellular space] -> PPi [cytosol] + H+ [cytosol] + AMP [cytosol] + Hexadecenoyl-CoA [cytosol]

95. fatty-acid-CoA ligase (octadecanoate transport via vectoral Co-A coupling), EC 6.2.1.2, 6.2.1.3
   ATP [cytosol] + CoA [cytosol] + H+ [extracellular space] + ocdca [extracellular space] -> PPi [cytosol] + 2 H+ [cytosol] + AMP [cytosol] + strcoa [cytosol]

96. fatty-acid-CoA ligase (octadecenoate transport via vectoral Co-A coupling), EC 6.2.1.2, 6.2.1.3
   ATP [cytosol] + CoA [cytosol] + H+ [extracellular space] + octadecenoate [extracellular space] -> PPi [cytosol] + H+ [cytosol] + AMP [cytosol] + Octadecenoyl-CoA [cytosol]

97. fatty-acid-CoA ligase (hexanoate transport via vectoral Co-A coupling), EC 6.2.1.2, 6.2.1.3
   ATP [cytosol] + CoA [cytosol] + H+ [extracellular space] + Hexanoate [extracellular space] -> PPi [cytosol] + 2 H+ [cytosol] + AMP [cytosol] + Hexanoyl-CoA [cytosol]

98. fatty-acid-CoA ligase (octanoate transport via vectoral Co-A coupling), EC 6.2.1.2, 6.2.1.3
   ATP [cytosol] + CoA [cytosol] + H+ [extracellular space] + octanoate [extracellular space] -> PPi [cytosol] + 2 H+ [cytosol] + AMP [cytosol] + Octanoyl-CoA [cytosol]

99. fatty-acid--CoA ligase (octadecynoate), EC 6.2.1.2, 6.2.1.3
   ATP + CoA + octadecynoate -> PPi + AMP + Octadecynoyl-CoA  (cytosol)

100. fatty-acyl-ACP hydrolase, EC 3.1.2.14
   H2O + Octadecanoyl-ACP -> H+ + ACP + ocdca  (cytosol)

101. fatty-acid--CoA ligase (Iso-C16:1), EC 6.2.1.2, 6.2.1.3
   ATP + CoA + Fatty acid (Iso-C16:1) <-> PPi + H+ + AMP + Iso-C16:1 CoA  (cytosol)

102. fatty-acid--CoA ligase (anteiso-C17:1), EC 6.2.1.2, 6.2.1.3
   ATP + CoA + Fatty acid (Anteiso-C17:1) <-> PPi + H+ + AMP + Anteiso-C17:1 CoA  (cytosol)

103. fatty-acid--CoA ligase (Iso-C17:1), EC 6.2.1.2, 6.2.1.3
   ATP + CoA + Fatty acid (Iso-C17:1) <-> PPi + H+ + AMP + Iso-C17:1 CoA  (cytosol)

104. fatty-acid--CoA ligase (Iso-C14:0), EC 6.2.1.2, 6.2.1.3
   ATP + CoA + fa1 -> PPi + AMP + Iso-C14:0 CoA  (cytosol)

105. fatty-acid--CoA ligase (anteiso-C15:0), EC 6.2.1.2, 6.2.1.3
   ATP + CoA + fa4 -> PPi + AMP + Anteiso-C15:0 CoA  (cytosol)

106. fatty-acid--CoA ligase (Iso-C15:0), EC 6.2.1.2, 6.2.1.3
   ATP + CoA + fa3 -> PPi + AMP + Iso-C15:0 CoA  (cytosol)

107. fatty-acid--CoA ligase (Iso-C16:0), EC 6.2.1.2, 6.2.1.3
   ATP + CoA + fa6 -> PPi + AMP + Iso-C16:0 CoA  (cytosol)

108. fatty-acid--CoA ligase (Iso-C17:0), EC 6.2.1.2, 6.2.1.3
   ATP + CoA + fa11 -> PPi + AMP + Iso-C17:0 CoA  (cytosol)

109. acyl coa transferase (c18:1(c9)), EC 6.2.1.2, 6.2.1.3
   ATP + CoA + Oleate -> PPi + H+ + AMP + cis-octadec-9-enoyl-coa  (cytosol)

110. b-ketoacyl synthetase (Iso-C14:0), EC 2.3.1.179, 2.3.1.41
   12 H+ + 8 NADPH + 4 Malonyl-acyl-carrierprotein- + Iso-C6:0 ACP -> 4 H2O + 4 CO2 + 8 NADP + 4 ACP + Iso-C14:0 ACP  (cytosol)
   Genes: NC_009089_1_1216

111. b-ketoacyl synthetase (Iso-C15:0), EC 2.3.1.179, 2.3.1.41
   12 H+ + 8 NADPH + 4 Malonyl-acyl-carrierprotein- + Iso-C7:0 ACP -> 4 H2O + 4 CO2 + 8 NADP + 4 ACP + iso-C15:0 ACP  (cytosol)
   Genes: NC_009089_1_1216

112. b-ketoacyl synthetase (C15:0), EC 2.3.1.179, 2.3.1.41
   15 H+ + 10 NADPH + 5 Malonyl-acyl-carrierprotein- + Fatty Acid (n-C5:0 ACP) -> 5 H2O + 5 CO2 + 10 NADP + 5 ACP + pentadecanoyl-ACP (n-C15:0ACP)  (cytosol)
   Genes: NC_009089_1_1216

113. b-ketoacyl synthetase (Iso-C16:0), EC 2.3.1.179, 2.3.1.41
   15 H+ + 10 NADPH + 5 Malonyl-acyl-carrierprotein- + Iso-C6:0 ACP -> 5 H2O + 5 CO2 + 10 NADP + 5 ACP + Iso-C16:0 ACP  (cytosol)
   Genes: NC_009089_1_1216

114. b-ketoacyl synthetase (C17:0), EC 2.3.1.179, 2.3.1.41
   18 H+ + 12 NADPH + 6 Malonyl-acyl-carrierprotein- + Fatty Acid (n-C5:0 ACP) -> 6 H2O + 6 CO2 + 12 NADP + 6 ACP + heptadecanoyl-ACP (n-C17:0ACP)  (cytosol)
   Genes: NC_009089_1_1216

Genes: NC_009089_1_1212, NC_009089_1_2950, NC_009089_1_815, NC_009089_1_138, NC_009089_1_1214, NC_009089_1_1211, NC_009089_1_1216, NC_009089_1_2194, NC_009089_1_327

Subsystem: palmitate biosynthesis II (type II fatty acid synthase)